One subsystem of SRR9206127.asm1 (Gibbons-Lab/2021_microbiome_course_data), a genome-scale metabolic model of an organism or community that the file does not name: 16 reactions and 15 genes.
The model file names no subsystems; reactions are grouped by the subsystem or pathway that their identifiers have in BiGG, VMH, KEGG or MetaCyc, so a group may be only a fragment of its pathway.

1. Alkaline phosphatase  Dihydroneopterin, EC 3.1.3.1
   2-Amino-4-hydroxy-6-(erythro-1,2,3-trihydroxypropyl)dihydropteridine triphosphate + 3 H2O -> Dihydroneopterin + 2 H+ + 3 Phosphate  (cytosol)
   Genes: k141_37_29 or k141_45_4
   KEGG R04620; MetaNetX MNXR139295

2. Folate reductase, EC 1.5.1.3
   Folate + Nicotinamide adenine dinucleotide phosphate - reduced + H+ -> 7,8-Dihydrofolate + Nicotinamide adenine dinucleotide phosphate  (cytosol)
   Genes: k141_1_100
   Rhea 31103, 31104; KEGG R02236; MetaNetX MNXR97400

3. Formimidoyltransferase cyclodeaminase reversible, EC 4.3.1.4
   5-Formiminotetrahydrofolate + 2 H+ -> 5,10-Methenyltetrahydrofolate + Ammonium  (cytosol)
   Genes: k141_49_13
   Rhea 22736, 22737; KEGG R02302; MetaNetX MNXR99667

4. Methenyltetrahydrofolate cyclohydrolase, EC 1.5.1.15, 3.5.4.9
   H2O + 5,10-Methenyltetrahydrofolate <-> 10-Formyltetrahydrofolate + H+  (cytosol)
   Genes: k141_11_13
   Rhea 23700, 23701; KEGG R01655; MetaNetX MNXR101748

5. Methenyltetrahydrofolate cyclohydrolase, EC 1.5.1.15, 3.5.4.9
   H2O + 5,10-Methenyltetrahydrofolate -> 10-Formyltetrahydrofolate + H+  (cytosol)
   Genes: k141_11_13
   Rhea 23700, 23701; KEGG R01655; MetaNetX MNXR101748

6. Methylenetetrahydrofolate dehydrogenase (NADP), EC 1.5.1.5
   5,10-Methylenetetrahydrofolate + Nicotinamide adenine dinucleotide phosphate <-> 5,10-Methenyltetrahydrofolate + Nicotinamide adenine dinucleotide phosphate - reduced  (cytosol)
   Genes: k141_11_13
   Rhea 22812, 22813; KEGG R01220; MetaNetX MNXR101749

7. Tetrahydrofolate aminomethyltransferase, EC 2.1.2.10
   H2O + 5,10-Methenyltetrahydrofolate -> 5-Formyltetrahydrofolate + H+  (cytosol)
   Genes: k141_49_58
   Rhea 34767, 34768; KEGG R02300; MetaNetX MNXR99614

8. Aminomethyltransferase, EC 2.1.2.10
   5-Formyltetrahydrofolate + H+ -> H2O + 5,10-Methenyltetrahydrofolate  (cytosol)
   Genes: k141_1_175
   Rhea 34767, 34768; KEGG R02300; MetaNetX MNXR99614

9. 5-Formyltetrahydrofolate, EC 2.1.2.5
   5-Formyltetrahydrofolate + L-Glutamate -> N-Formyl-L-glutamate + 5,6,7,8-Tetrahydrofolate  (cytosol)
   Genes: k141_49_13
   Rhea 23240, 23241; KEGG R03189; MetaNetX MNXR100282

10. Formate-tetrahydrofolate ligase, EC 6.3.4.3
   ATP + Formate + 5,6,7,8-Tetrahydrofolate -> 10-Formyltetrahydrofolate + ADP + Phosphate  (cytosol)
   Genes: k141_11_13
   Rhea 20221, 20222; KEGG R00943; MetaNetX MNXR99672

11. Glycine Cleavage System, EC 1.4.4.2, 1.8.1.4, 2.1.2.10
   Glycine + Nicotinamide adenine dinucleotide + 5,6,7,8-Tetrahydrofolate -> CO2 + 5,10-Methylenetetrahydrofolate + Nicotinamide adenine dinucleotide - reduced + Ammonium  (cytosol)
   Genes: k141_55_28 or (k141_1_175 and k141_38_172 and k141_63_342) or (k141_1_175 and k141_38_172 and k141_55_28 and k141_63_342)
   Rhea 27758, 27759; KEGG R01221; MetaNetX MNXR100330

12. Methylenetetrahydrofolate dehydrogenase  NAD, EC 1.5.1.15
   5,10-Methylenetetrahydrofolate + Nicotinamide adenine dinucleotide -> 5,10-Methenyltetrahydrofolate + Nicotinamide adenine dinucleotide - reduced  (cytosol)
   Genes: k141_11_13
   Rhea 22892, 22893; KEGG R01218; MetaNetX MNXR101750

13. 5 10 methylenetetrahydrofolatereductase  NADPH, EC 1.5.1.20
   2 H+ + 5,10-Methylenetetrahydrofolate + Nicotinamide adenine dinucleotide phosphate - reduced -> 5-Methyltetrahydrofolate + Nicotinamide adenine dinucleotide phosphate  (cytosol)
   Genes: k141_56_46 or k141_56_47
   Rhea 19817, 19818; KEGG R01224; MetaNetX MNXR101752

14. Glycolaldehyde dehydrogenase, EC 1.2.1.21
   Glycolaldehyde + H2O + Nicotinamide adenine dinucleotide -> Glycolate + 2 H+ + Nicotinamide adenine dinucleotide - reduced  (cytosol)
   Rhea 20001, 20002; KEGG R01333; MetaNetX MNXR100060

15. 2-amino-4-hydroxy-6-hydroxymethyldihydropteridine diphosphokinase
   2 Amino 4 hydroxy 6 hydroxymethyl 7 8 dihydropteridine + ATP -> 2 Amino 4 hydroxy 6 hydroxymethyl 7 8 dihydropteridine diphosphate + AMP + H+  (cytosol)
   Genes: k141_42_101 or k141_42_29
   MetaNetX MNXR138523

16. Dihydropteroate synthase, EC 2.5.1.15
   2 Amino 4 hydroxy 6 hydroxymethyl 7 8 dihydropteridine diphosphate + 4-Aminobenzoate -> Dihydropteroate + Diphosphate  (cytosol)
   Genes: k141_59_204
   MetaNetX MNXR143108

Subsystem: Folate Metabolism